Parabacteroides johnsonii DSM 18315 (cgj-tang/MAMBO_MCMC_run): Glycine and Serine Metabolism
Organism: Parabacteroides johnsonii DSM 18315
5 reactions and 7 genes.
The model file names no subsystems; reactions are grouped by the subsystem or pathway that their identifiers have in BiGG, VMH, KEGG or MetaCyc, so a group may be only a fragment of its pathway.

- 3-phosphonatooxypyruvate(3-) + L-glutamate(1-) -> 2-Oxoglutarate + O-Phospho-L-serine in the cytosol. phosphoserine transaminase (EC 2.6.1.52), encoded by 537006.5.peg.2483 [g563].
- Water + O-Phospho-L-serine -> hydrogenphosphate + L-serine in the cytosol. phosphoserine phosphatase (L-serine) (EC 3.1.3.3), encoded by 537006.5.peg.169 [g564] or (537006.5.peg.1957 [g565] and 537006.5.peg.1958 [g566]).
- L-serine + 5,6,7,8-Tetrahydrofolate <-> Glycine + Water + 5,10-Methylenetetrahydrofolate in the cytosol. glycine hydroxymethyltransferase, reversible (EC 2.1.2.1), encoded by 537006.5.peg.1923 [g303].
- Acetyl-CoA + Glycine <-> L-2-amino-3-oxobutanoic acid + Coenzyme A in the cytosol. glycine C-acetyltransferase (EC 2.3.1.29), encoded by 537006.5.peg.12 [g327] or 537006.5.peg.2317 [g102].
- Nicotinamide adenine dinucleotide + L-threonine -> L-2-amino-3-oxobutanoic acid + proton + Nicotinamide adenine dinucleotide - reduced in the cytosol. L-threonine dehydrogenase (EC 1.1.1.103), no gene assigned.

Genes: 537006.5.peg.1923, 537006.5.peg.12, 537006.5.peg.2317, 537006.5.peg.2483, 537006.5.peg.169, 537006.5.peg.1957, 537006.5.peg.1958